lane122s000541_shovill (franciscozorrilla/soil_auxo): Lipids
Organism: an organism or community that the file does not name
12 reactions and 18 genes.
The model file names no subsystems; reactions are grouped by the subsystem or pathway that their identifiers have in BiGG, VMH, KEGG or MetaCyc, so a group may be only a fragment of its pathway.

reaction | equation | compartment | EC | gene rule | PMID
Acetyl CoA C acyltransferase  decanoyl CoA | Acetyl-CoA + Decanoyl CoA <=> 3-Oxododecanoyl-CoA + CoA | cytosol | 2.3.1.16 | contig00010_102 | -
Acetyl CoA C acyltransferase  dodecanoyl CoA | Acetyl-CoA + Dodecanoyl CoA n C120CoA <=> 3-Oxotetradecanoyl-CoA + CoA | cytosol | - | contig00010_102 | -
Acyl CoA dehydrogenase  2 methylbutnoyl CoA | 2 2-Methylbutanoyl-CoA + O2 => 2 Trans-2-Methylbut-2-enoyl-CoA + 2 H2O | cytosol | 1.3.99.2 | contig00002_662 or contig00002_94 or contig00010_100 | -
Acyl CoA dehydrogenase  decanoyl CoA | Decanoyl CoA + NAD+ <=> Trans-Dec-2-enoyl-CoA + H+ + NADH | cytosol | 1.3.99.3 | contig00009_14 or contig00009_15 | -
Acyl CoA dehydrogenase  dodecanoyl CoA | Dodecanoyl CoA n C120CoA + NAD+ <=> H+ + NADH + Trans Dodec 2 enoyl CoA | cytosol | - | contig00009_14 or contig00009_15 | -
3 hydroxyacyl CoA dehydratase  3 hydroxydodecanoyl CoA | (S)-3-Hydroxydodecanoyl-CoA <=> H2O + Trans Dodec 2 enoyl CoA | cytosol | 4.2.1.17, 4.2.1.74 | contig00001_852 or contig00002_98 | -
Acyl-CoA dehydrogenase (hexadecanoyl-CoA) | NAD+ + Palmitoyl-CoA (n-C16:0CoA) <=> H+ + Trans-Hexadec-2-enoyl-CoA + NADH | cytosol | - | contig00009_14 or contig00009_15 | -
Enoyl CoA hydratase  bacterial | 2-Methylprop-2-enoyl-CoA + H2O + H+ <=> S 3 Hydroxyisobutyryl CoA C25H38N7O18P3S | cytosol | 4.2.1.17 | contig00001_852 or contig00002_98 | -
3 hydroxyacyl CoA dehydrogenase  acetoacetyl CoA | Acetoacetyl-CoA + H+ + NADH <=> S 3 Hydroxybutyryl CoA + NAD+ | cytosol | 1.1.1.35 | contig00009_16 or contig00010_103 | -
3 hydroxyacyl CoA dehydratase  3 hydroxybutanoyl CoA | S 3 Hydroxybutyryl CoA <=> Crotonoyl-CoA + H2O | cytosol | 4.2.1.150, 4.2.1.17, 4.2.1.55 | contig00001_852 or contig00002_98 | -
3 hydroxyacyl CoA dehydrogenase | 3-Hydroxy-2-methylpropanoate + NAD+ => H+ + S Methylmalonate semialdehyde + NADH | cytosol | - | contig00010_103 | -
B-ketoacyl synthetase (n-C14:0) | Acetyl-CoA + 17 H+ + 6 Malonyl CoA + 12 NADPH => 6 CO2 + 7 CoA + 5 H2O + 12 NADP+ + Tetradecanoate (n-C14:0) | cytosol | 2.3.1.41 | (contig00001_145 and contig00001_146 and contig00003_601 and contig00004_16 and contig00014_67) or (contig00001_145 and contig00001_146 and contig00002_486 and contig00003_559 and contig00003_601 and contig00003_602) | -